Heme and Siroheme Biosynthesis in Pseudoalteromonas translucida TAC125
Subsystem of Pseudoalteromonas_haloplanktis_TAC125_SEED_model (yw595/SEED), a genome-scale metabolic model of Pseudoalteromonas translucida TAC125. It holds 13 reactions and 10 genes.

1. 5-Aminolevulinate hydro-lyase(adding 5-aminolevulinate and, EC 4.2.1.24
   2 5-Aminolevulinate => 2 H2O + H+ + Porphobilinogen  (cytosol)
   Genes: peg.2676

2. Porphobilinogen ammonia-lyase (polymerizing), EC 4.3.1.8
   H2O + 4 Porphobilinogen => 4 NH3 + Hydroxymethylbilane  (cytosol)
   Genes: peg.178

3. Hydroxymethylbilane hydro-lyase(cyclizing), EC 4.2.1.75
   Hydroxymethylbilane <=> H2O + UroporphyrinogenIII  (cytosol)
   Genes: peg.179

4. Uroporphyrinogen-III carboxy-lyase, EC 4.1.1.37
   4 H+ + UroporphyrinogenIII <=> 4 CO2 + CoproporphyrinogenIII  (cytosol)
   Genes: peg.2584

5. Coproporphyrinogen:oxygen oxidoreductase(decarboxylating), EC 1.3.3.3
   O2 + 2 H+ + CoproporphyrinogenIII <=> 2 H2O + 2 CO2 + ProtoporphyrinogenIX  (cytosol)
   Genes: peg.40

6. coproporphyrinogen-III:S-adenosyl-L-methionine, EC 1.3.99.22
   2 S-Adenosyl-L-methionine + CoproporphyrinogenIII <=> 2 CO2 + 2 L-Methionine + ProtoporphyrinogenIX + 2 5'-Deoxyadenosine  (cytosol)
   Genes: peg.2277

7. S-Adenosyl-L-methionine:uroporphyrin-III C-methyltransferase, EC 2.1.1.107
   2 S-Adenosyl-L-methionine + UroporphyrinogenIII <=> 2 S-Adenosyl-homocysteine + 2 H+ + Precorrin 2  (cytosol)
   Genes: peg.2

8. S-Adenosyl-L-methionine:uroporphyrin-III C-methyltransferase, EC 1.3.1.76
   NAD + Precorrin 2 <=> NADH + H+ + Sirohydrochlorin  (cytosol)
   Genes: peg.2

9. S-Adenosyl-L-methionine:uroporphyrin-III C-methyltransferase, EC 4.99.1.4
   2 H+ + Siroheme <=> Sirohydrochlorin + Fe2+  (cytosol)
   Genes: peg.2

10. Protoporphyrin ferro-lyase, EC 4.99.1.1
   Protoporphyrin + Fe2+ <=> Heme + 2 H+  (cytosol)
   Genes: peg.3151

11. Uroporphyrinogen I carboxy-lyase, EC 4.1.1.37
   4 H+ + UroporphyrinogenI <=> 4 CO2 + CoproporphyrinogenI  (cytosol)
   Genes: peg.2584

12. L-glutamate-semialdehyde: NADP+, EC 1.2.1.70
   NADPH + H+ + L-Glutamyl-tRNA-Glu <=> NADP + L-Glutamate1-semialdehyde + tRNA-Glu  (cytosol)
   Genes: peg.907

13. (S)-4-Amino-5-oxopentanoate 4,5-aminomutase, EC 5.4.3.8
   5-Aminolevulinate <=> L-Glutamate1-semialdehyde  (cytosol)
   Genes: peg.2225

Genes: peg.2676, peg.2, peg.179, peg.2584, peg.178, peg.40, peg.907, peg.3151, peg.2277, peg.2225